Glycosaminoglycan degradation in Mesotoga prima MesG1.Ag.4.2
Subsystem of Path2Models BMID000000142744, a genome-scale metabolic model of Mesotoga prima MesG1.Ag.4.2. It holds 2 reactions and 1 gene.
The model assigns no subsystems; reactions are grouped by the KEGG pathway of their KEGG reaction, so a group may be only a fragment of its pathway. Arrows are two-way because the pipeline did not curate directions.

- H2O + MNXM9283 ⇌ N-Acetylgalactosamine + MNXM9321 in the intracellular. MNXR17586_i (EC 3.2.1.35), encoded by THEBA_RS05060.
- H2O + MNXM7898 ⇌ MNXM9321 + N-Acetylgalactosamine 4-sulfate in the intracellular. MNXR60523_i (EC 3.2.1.35), encoded by THEBA_RS05060.